One subsystem of KBase model GCF_000734895.2, a genome-scale metabolic model of Calothrix sp. 336/3: 11 reactions and 2 genes.
The model file names no subsystems; reactions are grouped by the subsystem or pathway that their identifiers have in BiGG, VMH, KEGG or MetaCyc, so a group may be only a fragment of its pathway.

reaction | equation | compartment | EC | gene rule | PMID
(S)-3-Hydroxyhexadecanoyl-CoA:NAD+ oxidoreductase | NAD + (S)-3-Hydroxyhexadecanoyl-CoA <=> NADH + H+ + 3-Oxopalmitoyl-CoA | cytosol | 1.1.1.211, 1.1.1.35 | IJ00_RS23765 | -
(S)-Hydroxydecanoyl-CoA hydro-lyase | (S)-Hydroxydecanoyl-CoA <=> H2O + (2E)-Decenoyl-CoA | cytosol | 4.2.1.17, 4.2.1.74 | IJ00_RS02940 and IJ00_RS23765 | -
(S)-3-Hydroxydodecanoyl-CoA hydro-lyase | (S)-3-Hydroxydodecanoyl-CoA <=> H2O + (2E)-Dodecenoyl-CoA | cytosol | 4.2.1.17, 4.2.1.74 | IJ00_RS02940 and IJ00_RS23765 | -
(S)-3-Hydroxytetradecanoyl-CoA:NAD+ oxidoreductase | NAD + (S)-3-Hydroxytetradecanoyl-CoA <=> NADH + H+ + 3-Oxotetradecanoyl-CoA | cytosol | 1.1.1.211, 1.1.1.35 | IJ00_RS23765 | -
(S)-3-Hydroxyhexadecanoyl-CoA hydro-lyase | (S)-3-Hydroxyhexadecanoyl-CoA <=> H2O + (2E)-Hexadecenoyl-CoA | cytosol | 4.2.1.17, 4.2.1.74 | IJ00_RS02940 and IJ00_RS23765 | -
(S)-Hydroxydecanoyl-CoA:NAD+ oxidoreductase | NAD + (S)-Hydroxydecanoyl-CoA <=> NADH + H+ + 3-Oxodecanoyl-CoA | cytosol | 1.1.1.211, 1.1.1.35 | IJ00_RS23765 | -
(S)-Hydroxyoctanoyl-CoA hydro-lyase | (S)-Hydroxyoctanoyl-CoA <=> H2O + (2E)-Octenoyl-CoA | cytosol | 4.2.1.17, 4.2.1.74 | IJ00_RS02940 and IJ00_RS23765 | -
(S)-Hydroxyhexanoyl-CoA:NAD+ oxidoreductase | NAD + (S)-Hydroxyhexanoyl-CoA <=> NADH + H+ + 3-Oxohexanoyl-CoA | cytosol | 1.1.1.211, 1.1.1.35 | IJ00_RS23765 | -
(S)-3-Hydroxydodecanoyl-CoA:NAD+ oxidoreductase | NAD + (S)-3-Hydroxydodecanoyl-CoA <=> NADH + H+ + 3-Oxododecanoyl-CoA | cytosol | 1.1.1.211, 1.1.1.35 | IJ00_RS23765 | -
(S)-3-Hydroxytetradecanoyl-CoA hydro-lyase | (S)-3-Hydroxytetradecanoyl-CoA <=> H2O + (2E)-Tetradecenoyl-CoA | cytosol | 4.2.1.17, 4.2.1.74 | IJ00_RS02940 and IJ00_RS23765 | -
(S)-Hydroxyoctanoyl-CoA:NAD+ oxidoreductase | NAD + (S)-Hydroxyoctanoyl-CoA <=> NADH + H+ + 3-Oxooctanoyl-CoA | cytosol | 1.1.1.211, 1.1.1.35 | IJ00_RS23765 | -

Subsystem: Fatty acid elongation